One subsystem of AGORA2 Staphylococcus aureus M0035, a genome-scale metabolic model of Staphylococcus aureus M0035, version 2.01: 5 reactions and 3 genes.

1. beta-fructofuranosidase, EC 3.2.1.26
   H2O + Sucrose 6-phosphate -> D-Fructose + D-Glucose 6-phosphate  (cytosol)

2. Alpha-Glucosidase, EC 3.2.1.20
   H2O + Maltose -> 2 D-glucose  (cytosol)
   Genes: SWG_RS09230

3. maltose-6-phosphate hydrolase, EC 3.2.1.122
   H2O + Maltose 6-phosphate -> D-Glucose 6-phosphate + D-glucose  (cytosol)

4. maltose O-acetyltransferase, EC 2.3.1.79
   Acetyl-CoA + Maltose <-> Acetyl-maltose + CoA  (cytosol)
   Genes: SWG_RS14415

5. trehalose-6-phosphate hydrolase, EC 3.2.1.93
   H2O + alpha,alpha-Trehalose 6-phosphate -> D-Glucose 6-phosphate + D-glucose  (cytosol)
   Genes: SWG_RS17315

Subsystem: Starch and sucrose metabolism